miBC2022_Pumilibacter_muris_CLA_AA_M08-draft (thh32/MiMiC2): L-lactaldehyde degradation (anaerobic)
Organism: an organism or community that the file does not name
4 reactions and 1 gene.

- NAD + 1,2-Ethanediol <-> H+ + NADH + Glycolaldehyde in the cytosol. 1,2-Ethanediol:NAD+ oxidoreductase (EC 1.1.1.77), encoded by NODE_4_length_220726_cov_371.739609_109329_111899.
- NAD + 1,2-Propanediol <-> H+ + NADH + L-Lactaldehyde in the cytosol. Propane-1,2-diol:NAD+ oxidoreductase (EC 1.1.1.77), encoded by NODE_4_length_220726_cov_371.739609_109329_111899.
- NAD + (2S)-propane-1,2-diol <-> H+ + NADH + L-Lactaldehyde in the cytosol. (S)-Propane-1,2-diol:NAD+ oxidoreductase (EC 1.1.1.77), encoded by NODE_4_length_220726_cov_371.739609_109329_111899.
- NAD + (R)-1,2-Propanediol <-> H+ + NADH + D-Lactaldehyde in the cytosol. (R)-Propane-1,2-diol:NAD+ oxidoreductase (EC 1.1.1.77), encoded by NODE_4_length_220726_cov_371.739609_109329_111899.